Transport in Rhizobium etli CFN 42
Subsystem of KBase model GCF_000092045.1, a genome-scale metabolic model of Rhizobium etli CFN 42. It holds 52 reactions and 102 genes.
The model file names no subsystems; reactions are grouped by the subsystem or pathway that their identifiers have in BiGG, VMH, KEGG or MetaCyc, so a group may be only a fragment of its pathway.

1. Transport of dicarboxylates, extracellular, EC 2.A.56.-.-
   H+ [extracellular space] + Fumarate [extracellular space] <-> H+ [cytosol] + Fumarate [cytosol]
   Genes: (RHE_RS26770 and RHE_RS23930) or RHE_RS15195

2. Transport of succinate, extracellular, EC 2.A.56.-.-
   Succinate [extracellular space] + H+ [extracellular space] <-> Succinate [cytosol] + H+ [cytosol]
   Genes: (RHE_RS26770 and RHE_RS23930) or RHE_RS15195

3. L-methionine R-oxide transport via ABC system
   H2O [cytosol] + ATP [cytosol] + L-methionine R-oxide [extracellular space] -> ADP [cytosol] + Phosphate [cytosol] + H+ [cytosol] + L-methionine R-oxide [cytosol]
   Genes: RHE_RS22815 and RHE_RS22805

4. Lead (Pb+2) ABC transporter
   H2O [cytosol] + ATP [cytosol] + Pb [cytosol] -> ADP [cytosol] + Phosphate [cytosol] + H+ [cytosol] + Pb [extracellular space]
   Genes: RHE_RS24060 and RHE_RS32165 and RHE_RS19015

5. oligopeptide-transporting ATPase, EC 3.6.3.23, 3.A.1.5.-
   H2O [cytosol] + ATP [cytosol] + L-alanylglycine [extracellular space] -> ADP [cytosol] + Phosphate [cytosol] + H+ [cytosol] + L-alanylglycine [cytosol]
   Genes: (RHE_RS24500 and RHE_RS25015 and RHE_RS15855 and RHE_RS22665 and RHE_RS22180 and RHE_RS03055) or (RHE_RS00900 and RHE_RS15845 and RHE_RS22655) or (RHE_RS22660 and RHE_RS03060 and RHE_RS22175 and RHE_RS27680 and RHE_RS15850 and RHE_RS24230) or (RHE_RS03725 and RHE_RS27665 and RHE_RS22160 and RHE_RS25800 and RHE_RS01120 and RHE_RS20405 and RHE_RS10550 and RHE_RS22485) or (RHE_RS15835 and RHE_RS25030 and RHE_RS22645)

6. Dipeptide transport via ABC system (ala-thr), EC 3.A.1.5.-
   H2O [cytosol] + ATP [cytosol] + ala-L-Thr-L [extracellular space] -> ADP [cytosol] + Phosphate [cytosol] + H+ [cytosol] + ala-L-Thr-L [cytosol]
   Genes: (RHE_RS24500 and RHE_RS25015 and RHE_RS15855 and RHE_RS22665 and RHE_RS22180 and RHE_RS03055) or (RHE_RS00900 and RHE_RS15845 and RHE_RS22655) or (RHE_RS22660 and RHE_RS03060 and RHE_RS22175 and RHE_RS27680 and RHE_RS15850 and RHE_RS24230) or (RHE_RS03725 and RHE_RS27665 and RHE_RS22160 and RHE_RS25800 and RHE_RS10550 and RHE_RS01120 and RHE_RS20405 and RHE_RS22485) or (RHE_RS15835 and RHE_RS25030 and RHE_RS22645)

7. phosphate ABC transporter permease protein
   PPi [cytosol] + H+ [cytosol] -> PPi [extracellular space] + H+ [extracellular space]
   Genes: RHE_RS04055 and RHE_RS04765

8. Dipeptide transport via ABC system (ala-glu), EC 3.A.1.5.-
   H2O [cytosol] + ATP [cytosol] + ala-L-glu-L [extracellular space] -> ADP [cytosol] + Phosphate [cytosol] + H+ [cytosol] + ala-L-glu-L [cytosol]
   Genes: (RHE_RS24500 and RHE_RS25015 and RHE_RS15855 and RHE_RS22665 and RHE_RS22180 and RHE_RS03055) or (RHE_RS00900 and RHE_RS15845 and RHE_RS22655) or (RHE_RS22660 and RHE_RS03060 and RHE_RS22175 and RHE_RS27680 and RHE_RS15850 and RHE_RS24230) or (RHE_RS03725 and RHE_RS27665 and RHE_RS22160 and RHE_RS25800 and RHE_RS01120 and RHE_RS10550 and RHE_RS20405 and RHE_RS22485) or (RHE_RS15835 and RHE_RS25030 and RHE_RS22645)

9. ATP phosphohydrolase (disaccharide-importing), EC 3.6.3.18
   H2O [cytosol] + ATP [cytosol] + LACT [extracellular space] -> ADP [cytosol] + Phosphate [cytosol] + H+ [cytosol] + LACT [cytosol]
   Genes: RHE_RS23040 and RHE_RS23035 and RHE_RS23045

10. oligopeptide-transporting ATPase, EC 3.6.3.23, 3.A.1.5.-
   H2O [cytosol] + ATP [cytosol] + Cys-Gly [extracellular space] -> ADP [cytosol] + Phosphate [cytosol] + H+ [cytosol] + Cys-Gly [cytosol]
   Genes: (RHE_RS24500 and RHE_RS25015 and RHE_RS15855 and RHE_RS22665 and RHE_RS22180 and RHE_RS03055) or (RHE_RS00900 and RHE_RS15845 and RHE_RS22655) or (RHE_RS22660 and RHE_RS03060 and RHE_RS22175 and RHE_RS27680 and RHE_RS15850 and RHE_RS24230) or (RHE_RS03725 and RHE_RS27665 and RHE_RS22160 and RHE_RS25800 and RHE_RS10550 and RHE_RS01120 and RHE_RS20405 and RHE_RS22485) or (RHE_RS15835 and RHE_RS25030 and RHE_RS22645)

11. Ammonia transport via diffusion
   NH3 [extracellular space] <-> NH3 [cytosol]
   Genes: RHE_RS20310

12. hexanesulfonate transport via ABC system
   H2O [cytosol] + ATP [cytosol] + hexanesulfonate [extracellular space] -> ADP [cytosol] + Phosphate [cytosol] + H+ [cytosol] + hexanesulfonate [cytosol]
   Genes: RHE_RS23675

13. oligopeptide-transporting ATPase, EC 3.6.3.23, 3.A.1.5.-
   H2O [cytosol] + ATP [cytosol] + Gly-Met [extracellular space] -> ADP [cytosol] + Phosphate [cytosol] + H+ [cytosol] + Gly-Met [cytosol]
   Genes: (RHE_RS24500 and RHE_RS25015 and RHE_RS15855 and RHE_RS22665 and RHE_RS22180 and RHE_RS03055) or (RHE_RS00900 and RHE_RS15845 and RHE_RS22655) or (RHE_RS22660 and RHE_RS03060 and RHE_RS22175 and RHE_RS27680 and RHE_RS15850 and RHE_RS24230) or (RHE_RS03725 and RHE_RS27665 and RHE_RS22160 and RHE_RS25800 and RHE_RS01120 and RHE_RS20405 and RHE_RS10550 and RHE_RS22485) or (RHE_RS15835 and RHE_RS25030 and RHE_RS22645)

14. cytochrome oxidase bo3 (ubiquinol-8: 2.5 protons)
   0.5 O2 [cytosol] + 2.5 H+ [cytosol] + Ubiquinol-8 [cytosol] -> H2O [cytosol] + 2.5 H+ [extracellular space] + Ubiquinone-8 [cytosol]
   Genes: RHE_RS24170 or RHE_RS24160 or RHE_RS24155 or RHE_RS24165 or RHE_RS19935 or (RHE_RS15540 and RHE_RS15535)

15. oligopeptide-transporting ATPase, EC 3.6.3.23, 3.A.1.5.-
   H2O [cytosol] + ATP [cytosol] + ala-L-asp-L [extracellular space] -> ADP [cytosol] + Phosphate [cytosol] + H+ [cytosol] + ala-L-asp-L [cytosol]
   Genes: (RHE_RS24500 and RHE_RS25015 and RHE_RS15855 and RHE_RS22665 and RHE_RS22180 and RHE_RS03055) or (RHE_RS00900 and RHE_RS15845 and RHE_RS22655) or (RHE_RS22660 and RHE_RS03060 and RHE_RS22175 and RHE_RS27680 and RHE_RS15850 and RHE_RS24230) or (RHE_RS03725 and RHE_RS27665 and RHE_RS22160 and RHE_RS25800 and RHE_RS10550 and RHE_RS20405 and RHE_RS01120 and RHE_RS22485) or (RHE_RS15835 and RHE_RS25030 and RHE_RS22645)

16. Gly-Phe ABC transporters, EC 3.A.1.5.-
   H2O [cytosol] + ATP [cytosol] + Gly-Phe [extracellular space] -> ADP [cytosol] + Phosphate [cytosol] + H+ [cytosol] + Gly-Phe [cytosol]
   Genes: (RHE_RS24500 and RHE_RS25015 and RHE_RS15855 and RHE_RS22665 and RHE_RS22180 and RHE_RS03055) or (RHE_RS00900 and RHE_RS15845 and RHE_RS22655) or (RHE_RS22660 and RHE_RS03060 and RHE_RS22175 and RHE_RS27680 and RHE_RS15850 and RHE_RS24230) or (RHE_RS03725 and RHE_RS27665 and RHE_RS22160 and RHE_RS25800 and RHE_RS01120 and RHE_RS20405 and RHE_RS10550 and RHE_RS22485) or (RHE_RS15835 and RHE_RS25030 and RHE_RS22645)

17. ferrichrome transport via ABC system
   H2O [cytosol] + ATP [cytosol] + Ferrichrome [extracellular space] -> ADP [cytosol] + Phosphate [cytosol] + H+ [cytosol] + Ferrichrome [cytosol]
   Genes: RHE_RS28845 and RHE_RS25500 and RHE_RS16325 and RHE_RS28840

18. Gly-Cys ABC transporters, EC 3.A.1.5.-
   H2O [cytosol] + ATP [cytosol] + Gly-Cys [extracellular space] -> ADP [cytosol] + Phosphate [cytosol] + H+ [cytosol] + Gly-Cys [cytosol]
   Genes: (RHE_RS24500 and RHE_RS25015 and RHE_RS15855 and RHE_RS22665 and RHE_RS22180 and RHE_RS03055) or (RHE_RS00900 and RHE_RS15845 and RHE_RS22655) or (RHE_RS22660 and RHE_RS03060 and RHE_RS22175 and RHE_RS27680 and RHE_RS15850 and RHE_RS24230) or (RHE_RS03725 and RHE_RS27665 and RHE_RS22160 and RHE_RS25800 and RHE_RS01120 and RHE_RS20405 and RHE_RS10550 and RHE_RS22485) or (RHE_RS15835 and RHE_RS25030 and RHE_RS22645)

19. oligopeptide-transporting ATPase, EC 3.6.3.23, 3.A.1.5.-
   H2O [cytosol] + ATP [cytosol] + Gly-Gln [extracellular space] -> ADP [cytosol] + Phosphate [cytosol] + H+ [cytosol] + Gly-Gln [cytosol]
   Genes: (RHE_RS24500 and RHE_RS25015 and RHE_RS15855 and RHE_RS22665 and RHE_RS22180 and RHE_RS03055) or (RHE_RS00900 and RHE_RS15845 and RHE_RS22655) or (RHE_RS22660 and RHE_RS03060 and RHE_RS22175 and RHE_RS27680 and RHE_RS15850 and RHE_RS24230) or (RHE_RS03725 and RHE_RS27665 and RHE_RS22160 and RHE_RS25800 and RHE_RS10550 and RHE_RS01120 and RHE_RS20405 and RHE_RS22485) or (RHE_RS15835 and RHE_RS25030 and RHE_RS22645)

20. monosaccharide-transporting ATPase, EC 3.6.3.17
   H2O [cytosol] + ATP [cytosol] + Thyminose [extracellular space] -> ADP [cytosol] + Phosphate [cytosol] + H+ [cytosol] + Thyminose [cytosol]
   Genes: RHE_RS18890 and RHE_RS24595 and RHE_RS29880 and RHE_RS22395 and RHE_RS16320 and RHE_RS26605 and RHE_RS09140 and RHE_RS22390 and RHE_RS23585 and RHE_RS23590 and RHE_RS03100 and RHE_RS30075 and RHE_RS26590 and RHE_RS28930 and RHE_RS30065 and RHE_RS29870 and RHE_RS03095 and RHE_RS23715 and RHE_RS12255 and RHE_RS28935 and RHE_RS12265 and RHE_RS20395 and RHE_RS28925 and RHE_RS03105 and RHE_RS06205 and RHE_RS26595 and RHE_RS06210

21. Arsenate transporter
   Arsenate [cytosol] -> Arsenate [extracellular space]
   Genes: RHE_RS03030

22. Inorganic phosphate transporter, EC 2.A.20.-.-
   Phosphate [cytosol] + H+ [cytosol] -> Phosphate [extracellular space] + H+ [extracellular space]
   Genes: RHE_RS04055 and RHE_RS04765

23. ZN2t4
   Zn2+ [cytosol] + H+ [extracellular space] + K+ [extracellular space] <-> Zn2+ [extracellular space] + H+ [cytosol] + K+ [cytosol]
   Genes: RHE_RS06245

24. Gly-Try ABC transporters, EC 3.A.1.5.-
   H2O [cytosol] + ATP [cytosol] + Gly-Tyr [extracellular space] -> ADP [cytosol] + Phosphate [cytosol] + H+ [cytosol] + Gly-Tyr [cytosol]
   Genes: (RHE_RS24500 and RHE_RS25015 and RHE_RS15855 and RHE_RS22665 and RHE_RS22180 and RHE_RS03055) or (RHE_RS00900 and RHE_RS15845 and RHE_RS22655) or (RHE_RS22660 and RHE_RS03060 and RHE_RS22175 and RHE_RS27680 and RHE_RS15850 and RHE_RS24230) or (RHE_RS03725 and RHE_RS27665 and RHE_RS22160 and RHE_RS25800 and RHE_RS01120 and RHE_RS20405 and RHE_RS10550 and RHE_RS22485) or (RHE_RS15835 and RHE_RS25030 and RHE_RS22645)

25. Proton sodium antiport
   H+ [cytosol] + Na+ [extracellular space] <-> H+ [extracellular space] + Na+ [cytosol]
   Genes: RHE_RS02980 or (RHE_RS13320 and RHE_RS17885 and RHE_RS17175) or (RHE_RS13320 and RHE_RS17175 and RHE_RS17885)

26. cobalt transport in/out via permease (no H+)
   Co2+ [cytosol] <-> Co2+ [extracellular space]
   Genes: RHE_RS27890 and RHE_RS04550 and RHE_RS04330

27. L-methionine S-oxide transport via ABC system
   H2O [cytosol] + ATP [cytosol] + L-Methionine S-oxide [extracellular space] -> ADP [cytosol] + Phosphate [cytosol] + H+ [cytosol] + L-Methionine S-oxide [cytosol]
   Genes: RHE_RS22815 and RHE_RS22805

28. chlorideion transport out via diffusion
   Cl- [cytosol] <-> Cl- [extracellular space]
   Genes: RHE_RS12745 and RHE_RS23670

29. oligopeptide-transporting ATPase, EC 3.6.3.23, 3.A.1.5.-
   H2O [cytosol] + ATP [cytosol] + Ala-Leu [extracellular space] -> ADP [cytosol] + Phosphate [cytosol] + H+ [cytosol] + Ala-Leu [cytosol]
   Genes: (RHE_RS24500 and RHE_RS25015 and RHE_RS15855 and RHE_RS22665 and RHE_RS22180 and RHE_RS03055) or (RHE_RS00900 and RHE_RS15845 and RHE_RS22655) or (RHE_RS22660 and RHE_RS03060 and RHE_RS22175 and RHE_RS27680 and RHE_RS15850 and RHE_RS24230) or (RHE_RS03725 and RHE_RS27665 and RHE_RS22160 and RHE_RS25800 and RHE_RS10550 and RHE_RS01120 and RHE_RS20405 and RHE_RS22485) or (RHE_RS15835 and RHE_RS25030 and RHE_RS22645)

30. cadminum transport out via antiport
   H+ [extracellular space] + K+ [extracellular space] + Cd2+ [cytosol] <-> H+ [cytosol] + K+ [cytosol] + Cd2+ [extracellular space]
   Genes: RHE_RS06245

31. cysteate transport via ABC system
   H2O [cytosol] + ATP [cytosol] + L-Cysteate [extracellular space] -> ADP [cytosol] + Phosphate [cytosol] + H+ [cytosol] + L-Cysteate [cytosol]
   Genes: RHE_RS23675

32. oligopeptide-transporting ATPase, EC 3.6.3.23
   H2O [cytosol] + ATP [cytosol] + gly-asp-L [extracellular space] -> ADP [cytosol] + Phosphate [cytosol] + H+ [cytosol] + gly-asp-L [cytosol]
   Genes: (RHE_RS24500 and RHE_RS25015 and RHE_RS15855 and RHE_RS22665 and RHE_RS22180 and RHE_RS03055) or (RHE_RS00900 and RHE_RS15845 and RHE_RS22655) or (RHE_RS22660 and RHE_RS03060 and RHE_RS22175 and RHE_RS27680 and RHE_RS15850 and RHE_RS24230) or (RHE_RS03725 and RHE_RS27665 and RHE_RS22160 and RHE_RS25800 and RHE_RS10550 and RHE_RS20405 and RHE_RS01120 and RHE_RS22485) or (RHE_RS15835 and RHE_RS25030 and RHE_RS22645)

33. nitrate transport in via proton symport
   H+ [extracellular space] + Nitrate [extracellular space] <-> H+ [cytosol] + Nitrate [cytosol]
   Genes: RHE_RS09115 and RHE_RS24105

34. MOPS transport via ABC system
   H2O [cytosol] + ATP [cytosol] + MOPS [extracellular space] -> ADP [cytosol] + Phosphate [cytosol] + H+ [cytosol] + MOPS [cytosol]
   Genes: RHE_RS23675

35. Dipeptide transport via ABC system (gly-pro-L), EC 3.A.1.5.-
   H2O [cytosol] + ATP [cytosol] + gly-pro-L [extracellular space] -> ADP [cytosol] + Phosphate [cytosol] + H+ [cytosol] + gly-pro-L [cytosol]
   Genes: (RHE_RS24500 and RHE_RS25015 and RHE_RS15855 and RHE_RS22665 and RHE_RS22180 and RHE_RS03055) or (RHE_RS00900 and RHE_RS15845 and RHE_RS22655) or (RHE_RS22660 and RHE_RS03060 and RHE_RS22175 and RHE_RS27680 and RHE_RS15850 and RHE_RS24230) or (RHE_RS03725 and RHE_RS27665 and RHE_RS22160 and RHE_RS25800 and RHE_RS10550 and RHE_RS01120 and RHE_RS20405 and RHE_RS22485) or (RHE_RS15835 and RHE_RS25030 and RHE_RS22645)

36. cytochrome-c oxidase (H+/e- = 2), EC 1.9.3.1
   0.5 O2 [cytosol] + 6 H+ [cytosol] + 2 Cytochrome c2+ [cytosol] <-> H2O [cytosol] + 4 H+ [extracellular space] + 2 Cytochrome c3+ [cytosol]
   Genes: RHE_RS04820 and RHE_RS22320 and RHE_RS04800 and RHE_RS18480 and RHE_RS22325 and RHE_RS04795 and RHE_RS22330 and RHE_RS22310 and RHE_RS22335

37. D-ribose transport out via ABC system, EC 3.A.1.2.-
   H2O [cytosol] + ATP [cytosol] + D-Ribose [cytosol] -> ADP [cytosol] + Phosphate [cytosol] + H+ [cytosol] + D-Ribose [extracellular space]
   Genes: RHE_RS18890 and RHE_RS24595 and RHE_RS29880 and RHE_RS22395 and RHE_RS16320 and RHE_RS26605 and RHE_RS09140 and RHE_RS22390 and RHE_RS23585 and RHE_RS23590 and RHE_RS03100 and RHE_RS30075 and RHE_RS26590 and RHE_RS28930 and RHE_RS29870 and RHE_RS30065 and RHE_RS03095 and RHE_RS23715 and RHE_RS12255 and RHE_RS28935 and RHE_RS12265 and RHE_RS20395 and RHE_RS28925 and RHE_RS03105 and RHE_RS06205 and RHE_RS26595 and RHE_RS06210

38. Gly-Leu ABC transporters, EC 3.A.1.5.-
   H2O [cytosol] + ATP [cytosol] + Gly-Leu [extracellular space] -> ADP [cytosol] + Phosphate [cytosol] + H+ [cytosol] + Gly-Leu [cytosol]
   Genes: (RHE_RS24500 and RHE_RS25015 and RHE_RS15855 and RHE_RS22665 and RHE_RS22180 and RHE_RS03055) or (RHE_RS00900 and RHE_RS15845 and RHE_RS22655) or (RHE_RS22660 and RHE_RS03060 and RHE_RS22175 and RHE_RS27680 and RHE_RS15850 and RHE_RS24230) or (RHE_RS03725 and RHE_RS27665 and RHE_RS22160 and RHE_RS25800 and RHE_RS10550 and RHE_RS20405 and RHE_RS01120 and RHE_RS22485) or (RHE_RS15835 and RHE_RS25030 and RHE_RS22645)

39. Biotin ABC transporter
   H2O [cytosol] + ATP [cytosol] + BIOT [extracellular space] -> ADP [cytosol] + Phosphate [cytosol] + H+ [cytosol] + BIOT [cytosol]
   Genes: RHE_RS04675

40. O2 transport via diffusion
   O2 [extracellular space] <-> O2 [cytosol]

41. Dipeptide transport via ABC system (gly-glu)
   H2O [cytosol] + ATP [cytosol] + gly-glu-L [extracellular space] -> ADP [cytosol] + Phosphate [cytosol] + H+ [cytosol] + gly-glu-L [cytosol]
   Genes: (RHE_RS24500 and RHE_RS25015 and RHE_RS15855 and RHE_RS22665 and RHE_RS22180 and RHE_RS03055) or (RHE_RS00900 and RHE_RS15845 and RHE_RS22655) or (RHE_RS22660 and RHE_RS03060 and RHE_RS22175 and RHE_RS27680 and RHE_RS15850 and RHE_RS24230) or (RHE_RS03725 and RHE_RS27665 and RHE_RS22160 and RHE_RS25800 and RHE_RS01120 and RHE_RS20405 and RHE_RS10550 and RHE_RS22485) or (RHE_RS15835 and RHE_RS25030 and RHE_RS22645)

42. oligopeptide-transporting ATPase, EC 3.6.3.23, 3.A.1.5.-
   H2O [cytosol] + ATP [cytosol] + Ala-Gln [extracellular space] -> ADP [cytosol] + Phosphate [cytosol] + H+ [cytosol] + Ala-Gln [cytosol]
   Genes: (RHE_RS24500 and RHE_RS25015 and RHE_RS15855 and RHE_RS22665 and RHE_RS22180 and RHE_RS03055) or (RHE_RS00900 and RHE_RS15845 and RHE_RS22655) or (RHE_RS22660 and RHE_RS03060 and RHE_RS22175 and RHE_RS27680 and RHE_RS15850 and RHE_RS24230) or (RHE_RS03725 and RHE_RS27665 and RHE_RS22160 and RHE_RS25800 and RHE_RS01120 and RHE_RS20405 and RHE_RS10550 and RHE_RS22485) or (RHE_RS15835 and RHE_RS25030 and RHE_RS22645)

43. Dipeptide transport via ABC system (met-ala), EC 3.A.1.5.-
   H2O [cytosol] + ATP [cytosol] + met-L-ala-L [extracellular space] -> ADP [cytosol] + Phosphate [cytosol] + H+ [cytosol] + met-L-ala-L [cytosol]
   Genes: (RHE_RS24500 and RHE_RS25015 and RHE_RS15855 and RHE_RS22665 and RHE_RS22180 and RHE_RS03055) or (RHE_RS00900 and RHE_RS15845 and RHE_RS22655) or (RHE_RS22660 and RHE_RS03060 and RHE_RS22175 and RHE_RS27680 and RHE_RS15850 and RHE_RS24230) or (RHE_RS03725 and RHE_RS27665 and RHE_RS22160 and RHE_RS25800 and RHE_RS01120 and RHE_RS10550 and RHE_RS20405 and RHE_RS22485) or (RHE_RS15835 and RHE_RS25030 and RHE_RS22645)

44. Dipeptide transport via ABC system (gly-asn), EC 3.A.1.5.-
   H2O [cytosol] + ATP [cytosol] + gly-asn-L [extracellular space] -> ADP [cytosol] + Phosphate [cytosol] + H+ [cytosol] + gly-asn-L [cytosol]
   Genes: (RHE_RS24500 and RHE_RS25015 and RHE_RS15855 and RHE_RS22665 and RHE_RS22180 and RHE_RS03055) or (RHE_RS00900 and RHE_RS15845 and RHE_RS22655) or (RHE_RS22660 and RHE_RS03060 and RHE_RS22175 and RHE_RS27680 and RHE_RS15850 and RHE_RS24230) or (RHE_RS03725 and RHE_RS27665 and RHE_RS22160 and RHE_RS25800 and RHE_RS01120 and RHE_RS20405 and RHE_RS10550 and RHE_RS22485) or (RHE_RS15835 and RHE_RS25030 and RHE_RS22645)

45. oligopeptide-transporting ATPase, EC 3.6.3.23, 3.A.1.5.-
   H2O [cytosol] + ATP [cytosol] + Ala-His [extracellular space] -> ADP [cytosol] + Phosphate [cytosol] + H+ [cytosol] + Ala-His [cytosol]
   Genes: (RHE_RS24500 and RHE_RS25015 and RHE_RS15855 and RHE_RS22665 and RHE_RS22180 and RHE_RS03055) or (RHE_RS00900 and RHE_RS15845 and RHE_RS22655) or (RHE_RS22660 and RHE_RS03060 and RHE_RS22175 and RHE_RS27680 and RHE_RS15850 and RHE_RS24230) or (RHE_RS03725 and RHE_RS27665 and RHE_RS22160 and RHE_RS25800 and RHE_RS10550 and RHE_RS01120 and RHE_RS20405 and RHE_RS22485) or (RHE_RS15835 and RHE_RS25030 and RHE_RS22645)

46. Maltose permease MAL31, EC 2.A.56.-.-
   H+ [extracellular space] + L-Malate [extracellular space] <-> H+ [cytosol] + L-Malate [cytosol]
   Genes: RHE_RS15195

47. CO2 transporter via diffusion
   CO2 [extracellular space] <-> CO2 [cytosol]

48. transport of 4-hydroxybenzyl alcohol [extraorganism-cytosol](passive)
   4-Hydroxy-benzylalcohol [cytosol] -> 4-Hydroxy-benzylalcohol [extracellular space]

49. Copper transport via ABC system
   H2O [cytosol] + ATP [cytosol] + Cu2+ [extracellular space] -> ADP [cytosol] + Phosphate [cytosol] + Cu2+ [cytosol] + H+ [cytosol]
   Genes: RHE_RS24060 and RHE_RS32165 and RHE_RS19015

50. Copper-transporting ATPase, EC 3.6.3.-, 3.6.3.4, 3.A.3.-.-
   H2O [cytosol] + ATP [cytosol] + Cu2+ [cytosol] -> ADP [cytosol] + Phosphate [cytosol] + Cu2+ [extracellular space] + H+ [cytosol]
   Genes: RHE_RS24060 and RHE_RS32165 and RHE_RS19015

51. Mg2+-importing ATPase, EC 3.6.3.2, 7.2.2.m
   H2O [cytosol] + ATP [cytosol] + Mg [extracellular space] -> ADP [cytosol] + Phosphate [cytosol] + H+ [cytosol] + Mg [cytosol]

52. magnesium transport in/out via permease (no H+), EC 1.A.35.-.-
   Mg [cytosol] <-> Mg [extracellular space]
   Genes: RHE_RS27890 and RHE_RS04550 and RHE_RS04330

Genes: RHE_RS26770, RHE_RS23930, RHE_RS15195, RHE_RS22815, RHE_RS22805, RHE_RS24060, RHE_RS32165, RHE_RS19015, RHE_RS24500, RHE_RS25015, RHE_RS15855, RHE_RS22665, RHE_RS22180, RHE_RS03055, RHE_RS00900, RHE_RS15845, RHE_RS22655, RHE_RS22660, RHE_RS03060, RHE_RS22175, RHE_RS27680, RHE_RS15850, RHE_RS24230, RHE_RS03725, RHE_RS27665, RHE_RS22160, RHE_RS25800, RHE_RS01120, RHE_RS20405, RHE_RS10550, RHE_RS22485, RHE_RS15835, RHE_RS25030, RHE_RS22645, RHE_RS04055, RHE_RS04765, RHE_RS23040, RHE_RS23035, RHE_RS23045, RHE_RS20310, RHE_RS23675, RHE_RS24170, RHE_RS24160, RHE_RS24155, RHE_RS24165, RHE_RS19935, RHE_RS15540, RHE_RS15535, RHE_RS28845, RHE_RS25500, RHE_RS16325, RHE_RS28840, RHE_RS18890, RHE_RS24595, RHE_RS29880, RHE_RS22395, RHE_RS16320, RHE_RS26605, RHE_RS09140, RHE_RS22390, RHE_RS23585, RHE_RS23590, RHE_RS03100, RHE_RS30075, RHE_RS26590, RHE_RS28930, RHE_RS30065, RHE_RS29870, RHE_RS03095, RHE_RS23715, RHE_RS12255, RHE_RS28935, RHE_RS12265, RHE_RS20395, RHE_RS28925, RHE_RS03105, RHE_RS06205, RHE_RS26595, RHE_RS06210, RHE_RS03030, RHE_RS06245, RHE_RS02980, RHE_RS13320, RHE_RS17885, RHE_RS17175, RHE_RS27890, RHE_RS04550, RHE_RS04330, RHE_RS12745, RHE_RS23670, RHE_RS09115, RHE_RS24105, RHE_RS04820, RHE_RS22320, RHE_RS04800, RHE_RS18480, RHE_RS22325, RHE_RS04795, RHE_RS22330, RHE_RS22310, RHE_RS22335, RHE_RS04675